2702.514 (emmamglass/bacterialvaginosis_interactions): Lysine biosynthesis
Organism: Gardnerella vaginalis
3 reactions and 5 genes.
The model file names no subsystems; reactions are grouped by the subsystem or pathway that their identifiers have in BiGG, VMH, KEGG or MetaCyc, so a group may be only a fragment of its pathway.
Gene identifiers with a prefix, such as bad:BAD_1085, appear to be sequence matches in KEGG and can belong to other species.

1. Udp-N-Acetylmuramoyl-L-Alanyl-D-Glutamate:(L)-Meso-2,6-Diaminoheptanedioate Gamma-Ligase (Adp-Forming), EC 6.3.2.13
   meso-2,6-Diaminopimelate + UDP-N-acetylmuramoyl-L-alanyl-D-glutamate + ATP -> UDP-N-acetylmuramoyl-L-alanyl-D-gamma-glutamyl-meso-2-6-diaminopimelate + ADP + Phosphate + H+  (cytosol)
   Genes: bad:BAD_1085 or sanw:G7063_06460

2. UDP-N-acetylmuramoyl-L-alanyl-D-glutamyl-meso-2,6-diaminopimeloyl-D-alanyl-D-alanine synthetase, EC 6.3.2.10, 6.3.2.15
   ATP + Ala-Ala + UDP-N-acetylmuramoyl-L-alanyl-D-gamma-glutamyl-meso-2-6-diaminopimelate <-> ADP + Phosphate + H+ + UDP-N-acetylmuramoyl-L-alanyl-D-glutamyl-6-carboxy-L-lysyl-D-alanyl- D-alanine  (cytosol)
   Genes: slac:SKTS_14590 or gvh:HMPREF9231_1087

3. N-Succinyl-LL-2,6-diaminoheptanedioate amidohydrolase, EC 3.5.1.18
   N-Succinyl-L-2,6-diaminopimelate + H2O <-> Succinate + LL-2,6-Diaminopimelate  (cytosol)
   Genes: sgo:SGO_0459